Glycolysis / Gluconeogenesis in an organism or community that the file does not name
Subsystem of lane122s000537_shovill (franciscozorrilla/soil_auxo), a genome-scale metabolic model of an organism or community that the file does not name. It holds 17 reactions and 30 genes.
The model file names no subsystems; reactions are grouped by the subsystem or pathway that their identifiers have in BiGG, VMH, KEGG or MetaCyc, so a group may be only a fragment of its pathway.

reaction | equation | compartment | EC | gene rule | PMID
Alcohol dehydrogenase (ethanol, NADP) | Ethanol + Nicotinamide adenine dinucleotide phosphate <-> Acetaldehyde + H+ + Nicotinamide adenine dinucleotide phosphate - reduced | cytosol | 1.1.1.1, 1.1.1.184, 1.1.1.2, 1.1.1.21, 1.1.1.71 | contig00001_181 or contig00015_93 | -
Enolase | D-Glycerate 2-phosphate <-> H2O + Phosphoenolpyruvate | cytosol | 4.2.1.11 | contig00007_44 | -
Pyruvate kinase | ADP + H+ + Phosphoenolpyruvate -> ATP + Pyruvate | cytosol | 2.7.1.40 | contig00001_812 or contig00005_348 | -
L-lactate dehydrogenase | L-Lactate + Nicotinamide adenine dinucleotide <-> H+ + Nicotinamide adenine dinucleotide - reduced + Pyruvate | cytosol | 1.1.1.27 | contig00001_141 | -
Pyruvate dehydrogenase | Coenzyme A + Nicotinamide adenine dinucleotide + Pyruvate -> Acetyl-CoA + CO2 + Nicotinamide adenine dinucleotide - reduced | cytosol | 1.2.1.51, 1.2.4.1, 1.8.1.4, 2.3.1.12 | contig00001_70 and contig00001_71 and contig00001_72 and contig00001_73 | -
Phosphoenolpyruvate synthase | ATP + H2O + Pyruvate -> AMP + 2 H+ + Phosphoenolpyruvate + Phosphate | cytosol | 2.7.9.2 | contig00001_382 | -
Glycine-cleavage complex | Dihydrolipolprotein H2S2X + Nicotinamide adenine dinucleotide -> H+ + Lipoylprotein S2X + Nicotinamide adenine dinucleotide - reduced | cytosol | 1.8.1.4 | contig00006_233 and contig00006_234 | -
Glucose-1-phosphate adenylyltransferase | ATP + D-Glucose 1-phosphate + H+ -> ADPglucose + Diphosphate | cytosol | 2.7.7.27 | contig00011_132 or contig00011_133 | -
Phosphoglycerate mutase | D-Glycerate 2-phosphate <-> 3-Phospho-D-glycerate | cytosol | 5.4.2.1, 5.4.2.11, 5.4.2.12 | contig00003_391 or contig00005_78 or contig00007_43 or contig00009_168 or contig00012_53 | -
Phosphoglycerate kinase | 3-Phospho-D-glycerate + ATP <-> 3-Phospho-D-glyceroyl phosphate + ADP | cytosol | 2.7.2.3 | contig00007_41 | -
Fructose-bisphosphate aldolase | D-Fructose 1,6-bisphosphate <-> Dihydroxyacetone phosphate + Glyceraldehyde 3-phosphate | cytosol | 4.1.2.13 | contig00020_10 | -
Triose-phosphate isomerase | Dihydroxyacetone phosphate <-> Glyceraldehyde 3-phosphate | cytosol | 5.3.1.1 | contig00007_42 | -
Fructose-bisphosphatase | D-Fructose 1,6-bisphosphate + H2O -> D-Fructose 6-phosphate + Phosphate | cytosol | 3.1.3.11 | contig00004_339 | -
Phosphofructokinase | ATP + D-Fructose 6-phosphate -> ADP + D-Fructose 1,6-bisphosphate + H+ | cytosol | 2.7.1.11 | contig00005_117 | -
Glucose-6-phosphate isomerase | D-Glucose 6-phosphate <-> D-Fructose 6-phosphate | cytosol | 5.3.1.9 | contig00004_201 | -
Glucose-6-phosphate phosphatase | D-Glucose 6-phosphate + H2O -> D-Glucose + Phosphate | cytosol | 3.1.3.58, 3.1.3.9 | contig00008_15 | -
Hexokinase (D-glucose:ATP) | ATP + D-Glucose -> ADP + D-Glucose 6-phosphate + H+ | cytosol | 2.7.1.1, 2.7.1.2 | contig00002_135 or contig00007_29 or contig00012_67 | -

Genes: contig00001_181, contig00015_93, contig00007_44, contig00020_10, contig00004_339, contig00008_15, contig00006_233, contig00006_234, contig00011_132, contig00011_133, contig00002_135, contig00007_29, contig00012_67, contig00001_141, contig00001_70, contig00001_71, contig00001_72, contig00001_73, contig00005_117, contig00004_201, contig00007_41, contig00003_391, contig00005_78, contig00007_43, contig00009_168, contig00012_53, contig00001_382, contig00001_812, contig00005_348, contig00007_42